Biotin metabolism in Klebsiella pneumoniae UHKPC05
Subsystem of AGORA2 Klebsiella pneumoniae UHKPC05, a genome-scale metabolic model of Klebsiella pneumoniae UHKPC05, version 2.01. It holds 19 reactions and 17 genes.
Reactions are grouped by the subsystem they have in other AGORA2 strains.

- L-alanine + H+ + Pimeloyl-CoA ⇌ 8-Amino-7-oxononanoate + CO2 + CoA in the cytoplasm. 8-amino-7-oxononanoate synthase (EC 2.3.1.47), no gene assigned. MetaNetX MNXR733.
- 8-Amino-7-oxononanoate + S-Adenosyl-L-methionine ⇌ S-Adenosyl-4-methylthio-2-oxobutanoate + 7,8-Diaminononanoate in the cytoplasm. adenosylmethionine-8-amino-7-oxononanoate transaminase (EC 2.6.1.62), encoded by 1284790.3.1421.peg or 1284790.3.4706.peg. MetaNetX MNXR700.
- ATP + CO2 + 7,8-Diaminononanoate → ADP + Dethiobiotin + 3 H+ + phosphate in the cytoplasm. dethiobiotin synthase (EC 6.3.3.3), encoded by 1284790.3.1222.peg or 1284790.3.1417.peg. MetaNetX MNXR1455.
- S-Adenosyl-L-methionine + Dethiobiotin + Sulfur → Biotin + 5-Deoxyadenosine + H+ + L-methionine in the cytoplasm. Biotin synthase (EC 2.8.1.6), encoded by 1284790.3.1420.peg. MetaNetX MNXR81823.
- Biotin amide + H2O ⇌ Biotin + Ammonium in the cytoplasm. Biotin-amide amidohydrolase, encoded by Y968_RS20940 or Y968_RS26265 or WP_002883011.1.
- d-biotin d-sulfoxide + H+ + NADH → Biotin + H2O + NAD+ in the cytoplasm. Biotin sulfoxide reductase (EC 1.-.-.-), encoded by WP_004151652.1 or Y968_RS15240 or WP_004152428.1 or Y968_RS01535. MetaNetX MNXR26767.
- d-biotin d-sulfoxide + H+ + NADPH → Biotin + H2O + NADP+ in the cytoplasm. Biotin sulfoxide reductase (EC 1.-.-.-), encoded by WP_004151652.1 or Y968_RS15240 or Y968_RS01535 or WP_004152428.1. MetaNetX MNXR26768.
- Holocarboxylase (biotin covalent bound to Lys residue of apoC) + ATP + Bicarbonate → ADP + Carboxybiotin-carboxyl-carrier protein + H+ + phosphate in the cytoplasm. biotin-carboxyl-carrier-protein:carbon-dioxide ligase (ADP-forming), encoded by (unknown gene and Y968_RS02850 and Y968_RS02845 and Y968_RS09110) or WP_004143002.1.
- Biocytin + H2O → Biotin + L-lysine in the cytoplasm. Biotinidase (Biotin) (EC 3.5.1.12), encoded by Y968_RS20940 or Y968_RS26265 or WP_002883011.1. MetaNetX MNXR96331.
- S-Adenosyl-L-methionine + Malonyl-CoA → S-Adenosyl-L-homocysteine + Malonyl-CoA methyl ester in the cytoplasm. Malonyl-CoA methyltransferase BioC (EC 2.1.1.197), no gene assigned.
- H+ + Malonyl-[acyl-carrier protein] + Malonyl-CoA methyl ester → 3-ketoglutaryl-ACP methyl ester + CO2 + CoA in the cytoplasm. Malonyl-CoA condensation catalyzed by FabH, no gene assigned.
- 3-ketoglutaryl-ACP methyl ester + H+ + NADPH → 3-hydroxyglutaryl-ACP methyl ester + NADP+ in the cytoplasm. 3-ketoacyl-ACP-reductase (FabG), no gene assigned.
- 3-hydroxyglutaryl-ACP methyl ester → Enoylglutaryl-ACP methyl ester + H2O in the cytoplasm. 3-hydroxyacyl-ACP-dehydratase (FabZ), no gene assigned.
- Enoylglutaryl-ACP methyl ester + H+ + NADPH → Glutaryl-ACP methyl ester + NADP+ in the cytoplasm. Enoyl-ACP-reductase (FabI), no gene assigned.
- Glutaryl-ACP methyl ester + H+ + Malonyl-[acyl-carrier protein] → 3-ketopimeloyl-ACP methyl ester + acyl carrier protein + CO2 in the cytoplasm. Glutaryl-ACP condensation catalyzed by FabB or FabF, no gene assigned.
- 3-ketopimeloyl-ACP methyl ester + H+ + NADPH → 3-hydroxypimeloyl-ACP methyl ester + NADP+ in the cytoplasm. 3-ketoacyl-ACP-reductase (FabG), no gene assigned.
- 3-hydroxypimeloyl-ACP methyl ester → Enoylpimeloyl-ACP methyl ester + H2O in the cytoplasm. 3-hydroxyacyl-ACP-dehydratase (FabZ), no gene assigned.
- Enoylpimeloyl-ACP methyl ester + H+ + NADPH → NADP+ + Pimeloyl-ACP methyl ester in the cytoplasm. Enoyl-ACP-reductase (FabI), no gene assigned.
- H2O + Pimeloyl-ACP methyl ester → H+ + methanol + Pimeloyl-ACP in the cytoplasm. Cleavage of ester from pimeloyl-ACP methyl ester (BioH) (EC 3.1.1.85), encoded by 1284790.3.3675_4.peg.

Genes: 1284790.3.1421.peg, 1284790.3.4706.peg, Y968_RS20940, Y968_RS26265, WP_002883011.1, WP_004151652.1, Y968_RS15240, WP_004152428.1, Y968_RS01535, Y968_RS02850, Y968_RS02845, Y968_RS09110, WP_004143002.1, 1284790.3.1420.peg, 1284790.3.1222.peg, 1284790.3.1417.peg, 1284790.3.3675_4.peg